Protein modification in Homo sapiens
Subsystem of blankName (saracardoso/Metabolic_Models), a genome-scale metabolic model of Homo sapiens. It holds 8 reactions and 205 genes.

- [protein]-omega-N-(ADP-D-ribosyl)-L-arginine + H2O => [protein]-L-arginine + ADP-ribose in the cytosol. MAR07624 (EC 3.2.2.19), encoded by ADPRH.
- [protein]-L-arginine + H2O => [protein]-L-citrulline + NH4+ in the cytosol. MAR07622 (EC 3.5.3.15), encoded by PADI2 or PADI3 or PADI1 or PADI4 or PADI6. Closed in the default model.
- [protein]-L-citrulline + H2O => [protein] + citrulline in the cytosol. MAR09735, no gene assigned. Closed in the default model.
- [protein] + asparagine => [protein]-L-asparagine + H2O in the cytosol. MAR07282, no gene assigned. Closed in the default model.
- [protein] + arginine => [protein]-L-arginine + H2O in the cytosol. MAR07621, no gene assigned.
- H2O + N(omega)-(ADP-D-ribosyl)-L-arginine => ADP-ribose + arginine in the cytosol. MAR07626 (EC 3.2.2.19), encoded by ADPRH.
- [protein]-L-tyrosine + ATP => [protein]-tyrosine-phosphate + ADP + H+ in the cytosol. MAR07617 (EC 2.7.10.1, 2.7.10.2, 2.7.12.1, 2.7.12.2), encoded by (ERBB2 and EGFR) or (MAP2K2 and MAP2K1) or (PTK2B and EPHA1 and LCK) or (FLT4 and KDR) or FGR or MATK or DYRK4 or BTK or FYN or CLK1 or INSRR or MUSK or MAP2K3 or EPHA3 or ROS1 or STYK1 or TNK2 or LTK or ERBB3 or MAP2K4 or TIE1 or FGFR2 or FGFR3 or TESK2 or EPHA8 or TXK or MAP2K7 or FGFR1 or EPHA6 or TYRO3 or JAK2 or ABL1 or PTK6 or HCK or BMX or FLT1 or CSK or DYRK1B or TYK2 or JAK3 or MET or EPHB6 or TESK1 or MAP2K6 or FRK or PTK7 or TTK or CLK4 or ITK or PDGFRB or ZAP70 or EPHA4 or TEK or FLT3 or SRMS or DYRK2 or EPHB2 or PDGFRA or EPHA7 or TEC or BLK or MAP2K5 or IGF1R or NTRK3 or LMTK3 or EPHA2 or ABL2 or DYRK3 or EPHA5 or NTRK2 or FER or MERTK or EPHB1 or KIT or DYRK1A or FGFR4 or JAK1 or DDR2 or RYK or MST1R or LMTK2 or SYK or RET or AXL or SPRYD3 or PBK or ROR2 or PTK2 or ALK or INSR or PEAK1 or TNK1 or YES1 or CLK2 or ERBB4 or CLK3 or FES or CSF1R or EPHB3 or EPHA10 or ROR1 or EPHB4 or SRC or NTRK1 or DDR1 or INSL3 or LYN or PRAG1. Closed in the default model.
- [protein]-tyrosine-phosphate + H2O => [protein]-L-tyrosine + Pi in the cytosol. MAR07618 (EC 3.1.3.48), encoded by PTPRN or PTPRU or EYA2 or PTPN3 or PTPN21 or PTPN18 or PTPN23 or CDC14A or DUSP13B or PTPRH or PTPRC or CDC14B or DUSP12 or SSH1 or PTPN4 or MTMR3 or CDKN3 or CDC25B or EYA1 or PTPRS or PTPRZ1 or DUSP3 or PTPMT1 or PTPN5 or DUSP16 or PTPN6 or PTP4A1 or EYA4 or EPM2A or DUSP22 or DNAJC6 or DUSP1 or DUSP4 or PTPRB or PTPN12 or STYXL1 or DUSP9 or PTPRE or PTPRA or DUSP26 or PTPN22 or DUSP5 or DUSP6 or SSH2 or PTPRF or DUSP10 or ACP1 or PTPN7 or DUSP11 or PTPRG or PTPRJ or DUSP15 or PTPRO or PTPN14 or PTPRK or PTPRR or PTPRD or PTPRN2 or DUSP2 or PTPDC1 or EYA3 or CDC25C or DUSP23 or DUSP19 or PTPN13 or CDC25A or DUSP7 or DUSP18 or PTPN9 or FRMPD2 or SSH3 or PTPRM or PTPN2 or PTPN11 or PTP4A2 or PTP4A3 or DUSP8 or DUSP28 or DUSP29 or DUSP21 or PTPRT or PTPN1 or STYXL2 or CHMP4A or TPTE or DUSP14. Closed in the default model.